One subsystem of iRHx_blood_KO_pdh.smbl (St659/SodalisFBAEvolution), a genome-scale metabolic model of an organism or community that the file does not name: 5 reactions.
The model file names no subsystems; reactions are grouped by the subsystem or pathway that their identifiers have in BiGG, VMH, KEGG or MetaCyc, so a group may be only a fragment of its pathway.

1. Methylglyoxal synthase, EC 4.2.3.3
   Dihydroxyacetone phosphate -> Methylglyoxal + Phosphate  (cytosol)

2. Aldose reductase (methylglyoxal), EC 1.1.1, 1.1.1.-
   H+ + Methylglyoxal + NADPH -> Acetol cytosol + NADP+  (cytosol)

3. D-Lactaldehyde:NAD+ 1-oxidoreductase, EC 1.1.1.78, 1.1.1.79
   H+ + Methylglyoxal + NADH -> D-Lactaldehyde + NAD+  (cytosol)

4. Lactoylglutathione lyase, EC 4.4.1.5
   Reduced glutathione + Methylglyoxal -> (R)-S-Lactoylglutathione  (cytosol)

5. Hydroxyacylglutathione hydrolase, EC 3.1.2.6
   H2O + (R)-S-Lactoylglutathione -> Reduced glutathione + H+ + D-Lactate  (cytosol)

Subsystem: Methylglyoxal Metabolism